Aromatic Compound degradation in an organism or community that the file does not name
Subsystem of SRR9206036.asm1 (Gibbons-Lab/2021_microbiome_course_data), a genome-scale metabolic model of an organism or community that the file does not name. It holds 5 reactions and 2 genes.
The model file names no subsystems; reactions are grouped by the subsystem or pathway that their identifiers have in BiGG, VMH, KEGG or MetaCyc, so a group may be only a fragment of its pathway.

1. Benzoate CoA ligase, EC 6.2.1.25
   ATP + Benzoate + Coenzyme A + 4 H+ => AMP + Benzoyl-CoA + Diphosphate  (cytosol)
   Genes: k141_21_173

2. Benzoylsuccinyl-CoA thiolase
   Coenzyme A + 4 H+ + O-Succinylbenzoyl-CoA <=> Benzoyl-CoA + Succinyl-CoA  (cytosol)

3. Succinyl:benzoate CoA transferase
   Benzoate + 4 H+ + Succinyl-CoA <=> Benzoyl-CoA + Succinate  (cytosol)
   Genes: k141_34_4

4. Succinyl:4-hydroxybenzoate CoA transferase
   4-Hydroxybenzoate + Succinyl-CoA <=> 4 hydroxybenoyl CoA + Succinate  (cytosol)
   Genes: k141_34_4

5. 4-hydroxybenzoate--coenzyme A ligase, EC 6.2.1.27
   4-Hydroxybenzoate + ATP + Coenzyme A => 4 hydroxybenoyl CoA + AMP + Diphosphate  (cytosol)
   Genes: k141_21_173

Genes: k141_21_173, k141_34_4